One subsystem of AGORA 1.03 Staphylococcus pasteuri SP1, a genome-scale metabolic model of Staphylococcus pasteuri SP1: 3 reactions and 6 genes.

1. Thiosulfate thiol sulfurtransferase
   2 Reduced glutathione + thiosulfate(2-) <=> Oxidized glutathione + Hydrogen sulfide + Sulfite  (cytosol)
   Genes: g.208650.CDS.72 or g.208650.CDS.674

2. AMP,sulfite:thioredoxin-disulfide oxidoreductase(adenosine-5-phosphosulfate-forming)
   Water + Phosphoadenosine phosphosulfate + Reduced thioredoxin => AMP + 2 proton + hydrogenphosphate + Sulfite + Oxidized thioredoxin  (cytosol)
   Genes: g.208650.CDS.1196 and g.208650.CDS.1196

3. Thioredoxin reductase (EC 1.8.1.9)
   proton + Nicotinamide adenine dinucleotide phosphate - reduced + Oxidized thioredoxin <=> Nicotinamide adenine dinucleotide phosphate + Reduced thioredoxin  (cytosol)
   Genes: g.208650.CDS.830 or g.208650.CDS.699 or g.208650.CDS.1323

Subsystem: Sulfur metabolism